One subsystem of Generated by homology with MetaCyc database (JunGeng/Microbiota-D3), a genome-scale metabolic model of Streptococcus sp. oral taxon 071 str. 73H25AP: 8 reactions and 3 genes.

1. (R)3-hydroxydecenoyl-[acp]-[acyl-carrier protein]hydro-lyase (trans-Delta2-decenoyl-[acyl-carrier-protein]-forming);(R)-3-hydroxydecanoyl-[acp] dehydratase;(3R)-3-hydroxydecanoyl-[acyl-carrier protein] dehydratase;3-hydroxydecanoyl-[acp] dehydrase;(3R)-3-hydroxydecanoyl-[acp] dehydratase;3-hydroxydecanoyl-[acyl-carrier-protein] dehydratase, EC 2.3.1.86, 2.3.1.85, 4.2.1.59
   (R)-3-Hydroxydecanoyl-[acyl-carrier protein] -> O-(S-2E-decenoylpantetheine-4'-phosphoryl)-L-serine residue + H2O  (system)
   Genes: WP_000565511.1

2. (3R)-3-hydroxymyristoyl-[acyl-carrier protein] dehydratase;(R)-3-hydroxymyristoyl-[acp] dehydratase;(R)3-hydroxymyristoyl-[acp]-[acyl-carrier protein]hydro-lyase (trans-tetradeca-2-enoyl-[acyl-carrier-protein]-forming), EC 2.3.1.86, 2.3.1.85, 4.2.1.59
   HMA -> (2E)-Tetradecenoyl-[acp] + H2O  (system)
   Genes: WP_000565511.1

3. 3-hydroxyacyl-ACP dehydratase, mitochondrial;(3R)-3-hydroxybutanoyl-[acyl-carrier-protein] dehydrase;(R)-3-hydroxybutanoyl-[acyl-carrier protein] hydro-lyase;(R)-3-hydroxybutanoyl-[acp] dehydratase;(3R)-3-hydroxybutanoyl-[acyl-carrier protein] dehydratase, EC 2.3.1.86, 2.3.1.85, 4.2.1.59
   Beta-3-hydroxybutyryl-ACPs -> Crotonyl-ACPs + H2O  (system)
   Genes: WP_000565511.1
   KEGG R04428

4. crotonyl-[acyl-carrier-protein] reductase (NADH);crotonyl-[acp] reductase, EC 1.3.1.9
   Crotonyl-ACPs + NADH + H+ -> Butyryl-ACP + NAD+  (system)
   Genes: WP_000028902.1 or WP_000857448.1

5. (R)3-hydroxyoctanoyl-[acp]-[acyl-carrier protein]hydro-lyase (trans-oct-2-enoyl-[acyl-carrier-protein]-forming);(3R)-3-hydroxyoctanoyl-[acyl-carrier protein] dehydratase;(R)-3-hydroxyoctanoyl-[acp]dehydratase;3-hydroxyoctanoyl-[acp] dehydratase;3-hydroxyoctanoyl-[acyl-carrier-protein] dehydratase, EC 2.3.1.86, 2.3.1.85, 4.2.1.59
   3-Hydroxy-octanoyl-ACPs -> (2E)-Octenoyl-[acp] + H2O  (system)
   Genes: WP_000565511.1

6. (R)-3-hydroxyhexanoyl-[acp] dehydratase;(3R)-3-hydroxyhexanoyl-[acyl-carrier protein] dehydratase;(R)3-hydroxyhexanoyl-[acp]-[acyl-carrier protein]hydro-lyase (trans-hex-2-enoyl-[acyl-carrier-protein]-forming), EC 2.3.1.86, 2.3.1.85, 4.2.1.59
   D-3-Hydroxyhexanoyl-[acp] -> (2E)-Hexenoyl-[acp] + H2O  (system)
   Genes: WP_000565511.1

7. (3R)-3-hydroxydodecanoyl dehydratase;(R)-3-hydroxydodecanoyl-[acp] dehydratase;(3R)-3-hydroxydodecanoyl-[acyl-carrier protein] dehydratase;(R)3-hydroxydodecanoyl-[acp]-[acyl-carrier protein]hydro-lyase (trans-dodeca-2-enoyl-[acyl-carrier-protein]-forming), EC 2.3.1.86, 2.3.1.85, 4.2.1.59
   D-3-Hydroxydodecanoyl-[acp] -> (2E)-Dodecenoyl-[acp] + H2O  (system)
   Genes: WP_000565511.1

8. (R)-3-hydroxypalmitoyl-ACP dehydratase;3-hydroxypalmitoyl-[acp] dehydratase;(3R)-3-hydroxypalmitoyl-[acyl-carrier protein] dehydratase, EC 2.3.1.86, 2.3.1.85, 4.2.1.59
   O-(S-3R-hydroxyhexadecanoylpantetheine-4'-phosphoryl)-L-serine residue -> (2E)-Hexadecenoyl-[acp] + H2O  (system)
   Genes: WP_000565511.1
   Evidence: PMID 4881058
   KEGG R04462

Subsystem: palmitate biosynthesis II (bacteria and plants)